Carbon fixation pathways in prokaryotes in Bifidobacterium longum subsp. longum KACC 91563
Subsystem of Path2Models BMID000000141018, a genome-scale metabolic model of Bifidobacterium longum subsp. longum KACC 91563. It holds 19 reactions and 20 genes.
The model assigns no subsystems; reactions are grouped by the KEGG pathway of their KEGG reaction, so a group may be only a fragment of its pathway. Arrows are two-way because the pipeline did not curate directions.

reaction | equation | compartment | EC | gene rule | PMID
Succinate:CoA ligase (ADP-forming) | ADP + phosphate + succinyl-CoA(5-) <=> CoA + succinate(2-) + ATP | intracellular | 6.2.1.4, 6.2.1.5 | BLNIAS_01386 or BLNIAS_01388 | -
Succinate:(acceptor) oxidoreductase | H(+) + succinate(2-) + FAD <=> H(+) + FADH2 + fumarate(2-) | intracellular | 1.3.5.1, 1.3.99.1 | BLNIAS_01767 or BLNIAS_01768 | -
succinyl-CoA:malate CoA-transferase | succinyl-CoA(5-) + (S)-malate <=> (S)-malyl-CoA + succinate(2-) | intracellular | 2.8.3.- | BLNIAS_01386 or BLNIAS_01388 | -
isocitrate hydro-lyase (cis-aconitate-forming) | H2O + cis-aconitate(3-) <=> isocitrate(3-) | intracellular | 4.2.1.3 | BLNIAS_01104 | -
Isocitrate:NADP+ oxidoreductase (decarboxylating) | CO(2) + 2-oxoglutarate + NADPH <=> NADP(+) + isocitrate(3-) | intracellular | 1.1.1.42 | BLNIAS_01297 | -
5,10-methylenetetrahydrofolate:NADP+ oxidoreductase | (6R)-5,10-methylenetetrahydrofolate + NADP(+) <=> (6R)-5,10-methenyltetrahydrofolate + NADPH | intracellular | 1.5.1.5 | BLNIAS_01854 | -
5,10-Methenyltetrahydrofolate 5-hydrolase (decyclizing) | H2O + (6R)-5,10-methenyltetrahydrofolate <=> H(+) + 10-formyltetrahydrofolate(2-) | intracellular | 3.5.4.9, 6.3.4.3 | BLNIAS_01854 | -
Formate:tetrahydrofolate ligase (ADP-forming) | ATP + formate + (6S)-5,6,7,8-tetrahydrofolate <=> 10-formyltetrahydrofolate(2-) + ADP + phosphate | intracellular | 3.5.4.9, 6.3.4.3 | BLNIAS_02584 or BLNIAS_01391 or BLNIAS_02021 | -
citrate hydro-lyase (cis-aconitate-forming) | H2O + cis-aconitate(3-) <=> citrate | intracellular | 4.2.1.3, 4.2.1.4 | BLNIAS_01104 | -
acetyl-CoA:oxaloacetate C-acetyltransferase [(pro-S)-carboxymethyl-forming, ADP-phosphorylating] | CoA + citrate + ATP <=> acetyl-CoA(4-) + oxaloacetate + ADP + phosphate | intracellular | 2.3.3.8, 4.1.3.6 | BLNIAS_00560 | -
acetyl-CoA:phosphate acetyltransferase | CoA + acetyl phosphate(2-) <=> acetyl-CoA(4-) + phosphate | intracellular | 2.3.1.8 | BLNIAS_01817 | -
Acetyl-CoA:carbon-dioxide ligase (ADP-forming) | H(+) + malonyl-CoA(5-) + ADP + phosphate <=> acetyl-CoA(4-) + ATP + bicarbonate | intracellular | 6.4.1.2 | BLNIAS_00201 | -
pyruvate:ferredoxin 2-oxidoreductase (CoA-acetylating) | H(+) + CO(2) + reduced ferredoxin + acetyl-CoA(4-) <=> CoA + oxidized ferredoxin + pyruvate | intracellular | 1.2.7.-, 1.2.7.1 | BLNIAS_01786 or BLNIAS_01976 | -
2-oxoglutarate:ferredoxin oxidoreductase (decarboxylating) | 2 H(+) + CO(2) + 2 reduced ferredoxin + succinyl-CoA(5-) <=> CoA + 2 oxidized ferredoxin + 2-oxoglutarate | intracellular | 1.2.7.3 | BLNIAS_01976 | -
ATP:pyruvate,water phosphotransferase | H2O + pyruvate + ATP <=> 2 H(+) + AMP + phosphoenolpyruvate + phosphate | intracellular | 2.7.9.2 | BLNIAS_01846 | -
phosphate:oxaloacetate carboxy-lyase (adding phosphate;phosphoenolpyruvate-forming) | H(+) + oxaloacetate + phosphate <=> CO(2) + H2O + phosphoenolpyruvate | intracellular | 4.1.1.31 | BLNIAS_02776 | -
ATP:acetate phosphotransferase | acetyl phosphate(2-) + ADP <=> acetate + ATP | intracellular | 2.7.2.1, 2.7.2.15 | BLNIAS_01819 | -
5-methyltetrahydrofolate:NAD+ oxidoreductase | H(+) + NADH(2-) + (6R)-5,10-methylenetetrahydrofolate <=> 5-methyltetrahydrofolate(2-) + NAD(+) | intracellular | 1.5.1.20 | BLNIAS_01548 | -
(S)-3-Hydroxybutanoyl-CoA:NAD+ oxidoreductase | H(+) + NADH(2-) + acetoacetyl-CoA(4-) <=> (S)-3-hydroxybutanoyl-CoA(4-) + NAD(+) | intracellular | 1.1.1.157, 1.1.1.211, 1.1.1.35 | BLNIAS_00804 | -

Genes: BLNIAS_01386, BLNIAS_01388, BLNIAS_01104, BLNIAS_01817, BLNIAS_01819, BLNIAS_01297, BLNIAS_02776, BLNIAS_01767, BLNIAS_01768, BLNIAS_01548, BLNIAS_01854, BLNIAS_02584, BLNIAS_01391, BLNIAS_02021, BLNIAS_00804, BLNIAS_00201, BLNIAS_01786, BLNIAS_01976, BLNIAS_00560, BLNIAS_01846